Lipids in an organism or community that the file does not name
Subsystem of GintestinalisAssemblageBGS (maureencarey/paradigm), a genome-scale metabolic model of an organism or community that the file does not name. It holds 12 reactions and 5 genes.
The model file names no subsystems; reactions are grouped by the subsystem or pathway that their identifiers have in BiGG, VMH, KEGG or MetaCyc, so a group may be only a fragment of its pathway.

- ATP + Coenzyme A + Fatty acid (Iso-C14:0) -> AMP + Iso C140 CoA + Diphosphate in the cytosol. Fatty acid  CoA ligase  Iso C140, encoded by GL50581_2579-t26_1-p1 or GL50581_2829-t26_1-p1.
- ATP + Coenzyme A + Fatty acid (Anteiso-C15:0) -> AMP + Anteiso C150 CoA + Diphosphate in the cytosol. Fatty acid  CoA ligase  anteiso C150, encoded by GL50581_2579-t26_1-p1 or GL50581_2829-t26_1-p1.
- ATP + Coenzyme A + Fatty acid (iso-C16:0) -> AMP + Iso C160 CoA + Diphosphate in the cytosol. Fatty acid  CoA ligase  Iso C160, encoded by GL50581_2579-t26_1-p1 or GL50581_2829-t26_1-p1.
- ATP + Coenzyme A + Fatty acid (Iso-C17:0) -> AMP + Iso C170 CoA + Diphosphate in the cytosol. Fatty acid  CoA ligase  Iso C170, encoded by GL50581_2579-t26_1-p1 or GL50581_2829-t26_1-p1.
- ATP + Coenzyme A + Fatty acid (Anteiso-C17:0) -> AMP + Anteiso C170 CoA + Diphosphate in the cytosol. Fatty acid  CoA ligase  anteiso C170, encoded by GL50581_2579-t26_1-p1 or GL50581_2829-t26_1-p1.
- 0.01 1 2 diacyl sn glycerol 3 phosphate + CTP + H+ -> 0.01 CDPdiacylglycerol B subtilis + Diphosphate in the cytosol. Phosphatidate cytidylyltransferase, encoded by GL50581_2649-t26_1-p1.
- 0.01 CDPdiacylglycerol B subtilis + Glycerol 3-phosphate -> CMP + H+ + 0.01 Phosphatidylglycerophosphate B subtilis in the cytosol. CDPdiacylglycerolsn glycerol 3 phosphate 3 phosphatidyltransferase, encoded by GL50581_4006-t26_1-p1.
- ATP + Coenzyme A + Fatty acid (Anteiso-C17:1) -> AMP + Anteiso C171 CoA + Diphosphate in the cytosol. Fatty acid  CoA ligase  anteiso C171, encoded by GL50581_2579-t26_1-p1 or GL50581_2829-t26_1-p1.
- ATP + Coenzyme A + Fatty acid (Iso-C16:1) -> AMP + Iso C161 CoA + Diphosphate in the cytosol. Fatty acid  CoA ligase  Iso C161, encoded by GL50581_2579-t26_1-p1 or GL50581_2829-t26_1-p1.
- ATP + Coenzyme A + Fatty acid (Iso-C15:0) -> AMP + Iso C150 CoA + Diphosphate in the cytosol. Fatty acid  CoA ligase  Iso C150, encoded by GL50581_2579-t26_1-p1 or GL50581_2829-t26_1-p1.
- ATP + Coenzyme A + Fatty acid (Iso-C17:1) -> AMP + Iso C171 CoA + Diphosphate in the cytosol. Fatty acid  CoA ligase  Iso C171, encoded by GL50581_2579-t26_1-p1 or GL50581_2829-t26_1-p1.
- 0.01 Phosphatidylserine B subtilis -> CO2 + 0.01 Phosphatidylethanolamine B subtilis in the cytosol. Phosphatidylserine decarboxylase, encoded by GL50581_1294-t26_1-p1.

Genes: GL50581_2579-t26_1-p1, GL50581_2829-t26_1-p1, GL50581_2649-t26_1-p1, GL50581_4006-t26_1-p1, GL50581_1294-t26_1-p1